Pathway: Vancomycin resistance - Sinorhizobium fredii NGR234
KEGG pathway rhi01502
Organism: Sinorhizobium fredii NGR234 (Prokaryotes > Bacteria > Alphaproteobacteria > Sinorhizobium)
Genes are placed on KEGG's reference pathway by orthology. The organism may not use every step.
Class: Human Diseases > Drug resistance: antimicrobial

[Genes]
  ddlB (NGR_c21040): D-alanine--D-alanine ligase [K01921; EC 6.3.2.4]
  NGR_a01660: conserved putative 40.0 kDa D-alanine--D-alanine ligase [K01921; EC 6.3.2.4]
  NGR_c08780: alanine racemase [K01775; EC 5.1.1.1]
  alr (NGR_b07050): alanine racemase, catabolic [K01775; EC 5.1.1.1]
  murF (NGR_c21110): putative UDP-N-acetylmuramoyl-tripeptide--D-alanyl-D-alanineligase [K01929; EC 6.3.2.10]
  mraY (NGR_c21100): Phospho-N-acetylmuramoyl-pentapeptide-transferase [K01000; EC 2.7.8.13]
  murG (NGR_c21070): UDP-N-acetylglucosamine--N-acetylmuramyl-(pentapeptide)pyrophosphoryl-undecaprenol N-acetylglucosamine transferase [K02563; EC 2.4.1.227]
